Reactions with no subsystem in Bdellovibrio bacteriovorus HD100 (part 1 of 3)
Subsystem of Bdellovibrio bacteriovorus HD100 SEED model (ModelSEED/ProjectNotebooks), a genome-scale metabolic model of Bdellovibrio bacteriovorus HD100. It holds 542 reactions and 277 genes.

1. EX_cpd00254_b
   Mg <=>  (extracellular)

2. EX_cpd11582_b
   ala-L-Thr-L <=>  (extracellular)

3. EX_cpd01080_b
   ocdca <=>  (extracellular)

4. EX_cpd00073_b
   Urea <=>  (extracellular)

5. EX_cpd00137_b
   Citrate <=>  (extracellular)

6. EX_cpd00305_b
   Thiamin <=>  (extracellular)

7. EX_cpd00971_b
   Na+ <=>  (extracellular)

8. EX_cpd00067_b
   H+ <=>  (extracellular)

9. EX_cpd11590_b
   met-L-ala-L <=>  (extracellular)

10. EX_cpd00034_b
   Zn2+ <=>  (extracellular)

11. EX_cpd00322_b
   L-Isoleucine <=>  (extracellular)

12. EX_cpd15604_b
   Gly-Leu <=>  (extracellular)

13. EX_cpd00149_b
   Co2+ <=>  (extracellular)

14. EX_cpd11580_b
   Gly-Gln <=>  (extracellular)

15. EX_cpd00107_b
   L-Leucine <=>  (extracellular)

16. EX_cpd00179_b
   Maltose <=>  (extracellular)

17. EX_cpd00063_b
   Ca2+ <=>  (extracellular)

18. EX_cpd11583_b
   Ala-Leu <=>  (extracellular)

19. EX_cpd00001_b
   H2O <=>  (extracellular)

20. EX_cpd00007_b
   O2 <=>  (extracellular)

21. EX_cpd11586_b
   ala-L-glu-L <=>  (extracellular)

22. EX_cpd00058_b
   Cu2+ <=>  (extracellular)

23. EX_cpd01012_b
   Cd2+ <=>  (extracellular)

24. EX_cpd11589_b
   gly-asp-L <=>  (extracellular)

25. EX_cpd15603_b
   Gly-Cys <=>  (extracellular)

26. EX_cpd00211_b
   Butyrate <=>  (extracellular)

27. EX_cpd11588_b
   gly-pro-L <=>  (extracellular)

28. EX_cpd00011_b
   CO2 <=>  (extracellular)

29. EX_cpd00531_b
   Hg2+ <=>  (extracellular)

30. EX_cpd00048_b
   Sulfate <=>  (extracellular)

31. EX_cpd11585_b
   L-alanylglycine <=>  (extracellular)

32. EX_cpd00205_b
   K+ <=>  (extracellular)

33. EX_cpd01242_b
   Thyminose <=>  (extracellular)

34. EX_cpd00023_b
   L-Glutamate <=>  (extracellular)

35. EX_cpd11416_b
   Biomass <=>  (extracellular)

36. EX_cpd01262_b
   Amylotriose <=>  (extracellular)

37. EX_cpd15605_b
   Gly-Phe <=>  (extracellular)

38. EX_cpd00142_b
   Acetoacetate <=>  (extracellular)

39. EX_cpd11584_b
   Ala-His <=>  (extracellular)

40. EX_cpd00264_b
   Spermidine <=>  (extracellular)

41. EX_cpd00105_b
   D-Ribose <=>  (extracellular)

42. EX_cpd00156_b
   L-Valine <=>  (extracellular)

43. EX_cpd00099_b
   Cl- <=>  (extracellular)

44. EX_cpd11593_b
   ala-L-asp-L <=>  (extracellular)

45. EX_cpd00009_b
   Phosphate <=>  (extracellular)

46. EX_cpd15606_b
   Gly-Tyr <=>  (extracellular)

47. EX_cpd11592_b
   gly-glu-L <=>  (extracellular)

48. EX_cpd00065_b
   L-Tryptophan <=>  (extracellular)

49. EX_cpd01329_b
   Maltohexaose <=>  (extracellular)

50. EX_cpd11581_b
   gly-asn-L <=>  (extracellular)

51. EX_cpd10516_b
   fe3 <=>  (extracellular)

52. EX_cpd10515_b
   Fe2+ <=>  (extracellular)

53. EX_cpd00393_b
   Folate <=>  (extracellular)

54. EX_cpd00118_b
   Putrescine <=>  (extracellular)

55. EX_cpd04097_b
   Pb <=>  (extracellular)

56. EX_cpd00030_b
   Mn2+ <=>  (extracellular)

57. EX_cpd01017_b
   Cys-Gly <=>  (extracellular)

58. EX_cpd11587_b
   Ala-Gln <=>  (extracellular)

59. EX_cpd11591_b
   Gly-Met <=>  (extracellular)

60. 5-Amino-2-oxopentanoate:2-oxoglutarate aminotransferase, EC 2.6.1.9
   2-Oxoglutarate + L-histidinol-phosphate <=> L-Glutamate + imidazole acetol-phosphate  (cytosol)
   Genes: peg.966

61. GLUt4i
   L-Glutamate [extracellular] + Na+ [extracellular] <=> L-Glutamate [cytosol] + Na+ [cytosol]
   Genes: peg.2395

62. Protein synthesis (B. subtilis)
   0.4928 L-Glutamate + 0.7723 Glycine + 0.5051 L-Alanine + 0.6114 L-Lysine + 0.2801 L-Aspartate + 0.3653 L-Arginine + 0.4928 L-Glutamine + 0.4091 L-Serine + 0.2145 L-Methionine + 0.1028 L-Tryptophan + 0.3329 L-Phenylalanine + 0.2097 L-Tyrosine + 0.1073 L-Cysteine + 0.6555 L-Leucine + 0.1546 L-Histidine + 0.3041 L-Proline + 0.2801 L-Asparagine + 0.5807 L-Valine + 0.3526 L-Threonine + 0.5107 L-Isoleucine <=> Protein  (cytosol)
   Genes: (peg.1006 and peg.1076 and peg.1330 and peg.1407 and peg.1471 and peg.1477 and peg.1478 and peg.1489 and peg.1490 and peg.1579 and peg.1756 and peg.1841 and peg.1853 and peg.1936 and peg.1941 and peg.2065 and peg.2118 and peg.2119 and peg.2136 and peg.214 and peg.2206 and peg.2522 and peg.2711 and peg.2712 and peg.2713 and peg.2714 and peg.2715 and peg.2716 and peg.2717 and peg.2718 and peg.2719 and peg.2720 and peg.2721 and peg.2722 and peg.2723 and peg.2724 and peg.2725 and peg.2726 and peg.2727 and peg.2728 and peg.2729 and peg.2731 and peg.2732 and peg.2737 and peg.2738 and peg.2739 and peg.2781 and peg.2853 and peg.30 and peg.3035 and peg.32 and peg.331 and peg.3460 and peg.3524 and peg.3525 and peg.3587 and peg.3592 and peg.416 and peg.449 and peg.450 and peg.457 and peg.463 and peg.55 and peg.56 and peg.57 and peg.64 and peg.73 and peg.857 and peg.858 and peg.960) or (peg.1006 and peg.1076 and peg.1330 and peg.1407 and peg.1471 and peg.1477 and peg.1478 and peg.1489 and peg.1490 and peg.1579 and peg.1756 and peg.1841 and peg.1853 and peg.1936 and peg.1941 and peg.2065 and peg.2118 and peg.2119 and peg.2136 and peg.214 and peg.2206 and peg.2711 and peg.2712 and peg.2713 and peg.2714 and peg.2715 and peg.2716 and peg.2717 and peg.2718 and peg.2719 and peg.2720 and peg.2721 and peg.2722 and peg.2723 and peg.2724 and peg.2725 and peg.2726 and peg.2727 and peg.2728 and peg.2729 and peg.2731 and peg.2732 and peg.2737 and peg.2738 and peg.2739 and peg.2781 and peg.2853 and peg.2888 and peg.30 and peg.3035 and peg.32 and peg.331 and peg.3460 and peg.3524 and peg.3525 and peg.3587 and peg.3592 and peg.416 and peg.449 and peg.450 and peg.457 and peg.463 and peg.55 and peg.56 and peg.57 and peg.64 and peg.73 and peg.857 and peg.858 and peg.960)

63. Biomass
   40 H2O + 40 ATP + 3.68433e-06 NAD + 3.29153e-06 NADP + 3.19244e-06 CoA + 1.38581e-05 PPi + 3.11497e-06 FAD + 9.91473e-06 Pyridoxal phosphate + 6.11284e-06 S-Adenosyl-L-methionine + 7.0492e-06 AMP + 3.97235e-06 Heme + 4.43459e-05 Mn2+ + 5.53067e-06 GDP + 3.75235e-05 Zn2+ + 4.69043e-06 GTP + 7.97067e-06 GSH + 7.57461e-06 CMP + 2.54065e-05 Sulfate + 5.0813e-06 CTP + 3.87147e-05 Cu2+ + 6.09756e-05 Ca2+ + 5.5057e-06 Tetrahydrofolate + 6.08236e-06 CDP + 6.96864e-05 Cl- + 2.71003e-05 Putrescine + 6.73764e-06 GMP + 4.13394e-05 Co2+ + 5.1784e-06 10-Formyltetrahydrofolate + 6.25391e-05 K+ + 6.48677e-06 Riboflavin + 0.000101626 Mg + 1.64799e-05 Spermidine + 5.33703e-06 5-Methyltetrahydrofolate + 6.76407e-05 Bactoprenyl diphosphate + 4.3554e-05 Fe2+ + 4.3554e-05 fe3 + 0.025 DNA + 0.05 mRNA + 0.5 Protein + 6.832e-06 ACP + 3.47439e-06 2-Demethylmenaquinone 8 + 1.49844e-05 core oligosaccharide lipid A + 3.40646e-06 Menaquinone 8 + 3.2175e-05 Phosphatidylglycerol dioctadecanoyl + 3.35954e-06 Ubiquinone-8 + 3.15338e-05 Peptidoglycan polymer (n subunits) + 3.33778e-05 Diisoheptadecanoylphosphatidylglycerol + 3.33778e-05 Dianteisoheptadecanoylphosphatidylglycerol => 40 ADP + 40 Phosphate + 40 H+ + Biomass + 6.832e-06 apo-ACP + 3.15338e-05 Peptidoglycan polymer (n-1 subunits)  (cytosol)
   Genes: BOF

64. [Acyl-carrier-protein] 4'-pantetheine-phosphohydrolase, EC 3.1.4.14
   H2O + ACP <=> Phosphopantetheine + apo-ACP  (cytosol)
   Genes: GAP FILLING

65. Peptidoglycan subunit synthesis
   Undecaprenyl-diphospho-N-acetylmuramoyl--N-acetylglucosamine-L-ala-D-glu-meso-2-6-diaminopimeloyl-D-ala-D-ala + Peptidoglycan polymer (n-1 subunits) <=> Bactoprenyl diphosphate + Peptidoglycan polymer (n subunits)  (cytosol)
   Genes: peg.270 or peg.3069

66. (5-Glutamyl)-peptide:amino-acid 5-glutamyltransferase, EC 2.3.2.2
   L-Glutamate + H+ + L-3-Cyanoalanine => H2O + CO2 + gamma-Glutamyl-3-aminopropiononitrile  (cytosol)
   Genes: peg.3184

67. aminopeptidase
   H2O + gly-glu-L <=> L-Glutamate + Glycine  (cytosol)
   Genes: peg.1208 or peg.2300 or peg.2330 or peg.3436 or peg.588

68. glutathione hydralase (periplasmic), EC 2.3.2.2
   H2O + GSH <=> L-Glutamate + Cys-Gly  (cytosol)
   Genes: peg.3184

69. (5-Glutamyl)-peptide:amino-acid 5-glutamyltransferase, EC 2.3.2.2
   L-Glutamate + L-3-Cyanoalanine <=> H2O + gamma-Glutamyl-beta-cyanoalanine  (cytosol)
   Genes: peg.3184

70. aminopeptidase
   H2O + ala-L-glu-L <=> L-Glutamate + L-Alanine  (cytosol)
   Genes: peg.1208 or peg.2300 or peg.2330 or peg.3436 or peg.588

71. L-Ornithine:2-oxo-acid aminotransferase, EC 2.6.1.13
   2-Oxoglutarate + Ornithine <=> L-Glutamate + L-Glutamate5-semialdehyde  (cytosol)
   Genes: GAP FILLING

72. N-Succinyl-L-2,6-diaminoheptanedioate:2-ocoglytarate, EC 2.6.1.17
   2-Oxoglutarate + N-Succinyl-L-2,6-diaminopimelate <=> L-Glutamate + N-Succinyl-L-2-amino-6-oxopimelate  (cytosol)
   Genes: GAP FILLING

73. L-glutamate 5-semialdehyde dehydratase (spontaneous)
   L-Glutamate5-semialdehyde => H2O + H+ + 1-Pyrroline-5-carboxylate  (cytosol)
   Genes: none (spontaneous)

74. aminopeptidase
   H2O + H+ + met-L-ala-L <=> L-Alanine + L-Methionine  (cytosol)
   Genes: peg.1208 or peg.2300 or peg.2330 or peg.3436 or peg.588

75. aminopeptidase, EC 3.4.11.2
   H2O + ala-L-Thr-L <=> L-Alanine + L-Threonine  (cytosol)
   Genes: peg.1208 or peg.2300 or peg.2330 or peg.3436 or peg.588

76. aminopeptidase, EC 3.4.11.2
   H2O + Ala-Leu <=> L-Alanine + L-Leucine  (cytosol)
   Genes: peg.1208 or peg.2300 or peg.2330 or peg.3436 or peg.588

77. aminopeptidase, EC 3.4.11.2
   H2O + Ala-His <=> L-Alanine + L-Histidine  (cytosol)
   Genes: peg.1208 or peg.2300 or peg.2330 or peg.3436 or peg.588

78. L-Alanine:glyoxylate aminotransferase, EC 2.6.1.44
   L-Alanine + Glyoxalate <=> Pyruvate + Glycine  (cytosol)
   Genes: peg.1325

79. D-Amino acid dehydrogenase, EC 1.4.99.1
   H2O + FAD + D-Alanine <=> NH3 + Pyruvate + FADH2  (cytosol)
   Genes: peg.294

80. maltose transport via PEP:Pyr PTS
   Phosphoenolpyruvate [cytosol] + Maltose [extracellular] <=> Pyruvate [cytosol] + maltose-6-phosphate [cytosol]
   Genes: peg.1110

81. Gly-Try aminopeptidase, EC 3.4.11.2
   H2O + Gly-Tyr <=> Glycine + L-Tyrosine  (cytosol)
   Genes: peg.1208 or peg.2300 or peg.2330 or peg.3436 or peg.588

82. Gly-Phe aminopeptidase, EC 3.4.11.2
   H2O + Gly-Phe <=> Glycine + L-Phenylalanine  (cytosol)
   Genes: peg.1208 or peg.2300 or peg.2330 or peg.3436 or peg.588

83. aminopeptidase, EC 3.4.11.2
   H2O + gly-asp-L <=> Glycine + L-Aspartate  (cytosol)
   Genes: peg.1208 or peg.2300 or peg.2330 or peg.3436 or peg.588

84. aldehyde dehydrogenase (aminoacetaldehyde, NAD)
   H2O + NAD + Aminoacetaldehyde <=> NADH + Glycine + 2 H+  (cytosol)
   Genes: peg.2074

85. Gly-Leu aminopeptidase, EC 3.4.11.2
   H2O + Gly-Leu <=> Glycine + L-Leucine  (cytosol)
   Genes: peg.1208 or peg.2300 or peg.2330 or peg.3436 or peg.588

86. aminopeptidase, EC 3.4.11.2
   H2O + Gly-Met <=> Glycine + L-Methionine  (cytosol)
   Genes: peg.1208 or peg.2300 or peg.2330 or peg.3436 or peg.588

87. Gly-Cys aminopeptidase, EC 3.4.11.2
   H2O + Gly-Cys <=> Glycine + L-Cysteine  (cytosol)
   Genes: peg.1208 or peg.2300 or peg.2330 or peg.3436 or peg.588

88. aminopeptidase, EC 3.4.13.18
   H2O + L-alanylglycine <=> Glycine + L-Alanine  (cytosol)
   Genes: peg.1208 or peg.2300 or peg.2330 or peg.3436 or peg.588

89. membrane alanyl aminopeptidase, EC 3.4.11.2
   H2O + Cys-Gly <=> Glycine + L-Cysteine  (cytosol)
   Genes: peg.1208 or peg.2300 or peg.2330 or peg.3436 or peg.588

90. aminopeptidase, EC 3.4.13.18
   H2O + Gly-Gln <=> Glycine + L-Glutamine  (cytosol)
   Genes: peg.1208 or peg.2300 or peg.2330 or peg.3436 or peg.588

91. aminopeptidase, EC 3.4.11.2
   H2O + gly-asn-L <=> Glycine + L-Asparagine  (cytosol)
   Genes: peg.1208 or peg.2300 or peg.2330 or peg.3436 or peg.588

92. aminopeptidase, EC 3.4.11.2
   H2O + Ala-Gln <=> L-Alanine + L-Glutamine  (cytosol)
   Genes: peg.1208 or peg.2300 or peg.2330 or peg.3436 or peg.588

93. aminopeptidase, EC 3.4.11.2
   H2O + ala-L-asp-L <=> L-Alanine + L-Aspartate  (cytosol)
   Genes: peg.1208 or peg.2300 or peg.2330 or peg.3436 or peg.588

94. UDP-N-acetylmuramate:L-alanine ligase (ADP-forming), EC 6.3.2.8
   ATP + L-Alanine + UDP-MurNAc => ADP + Phosphate + H+ + UDP-N-acetylmuramoyl-L-alanine  (cytosol)
   Genes: peg.2931

95. UDP-N-acetylmuramoyl-L-alanine:D-glutamate ligase(ADP-forming), EC 6.3.2.9
   ATP + D-Glutamate + UDP-N-acetylmuramoyl-L-alanine => ADP + Phosphate + H+ + UDP-N-acetylmuramoyl-L-alanyl-D-glutamate  (cytosol)
   Genes: peg.2935 or peg.50

96. Carbamoyl-phosphate:L-aspartate carbamoyltransferase, EC 2.1.3.2
   L-Aspartate + Carbamoylphosphate => Phosphate + 2 H+ + N-Carbamoyl-L-aspartate  (cytosol)
   Genes: peg.777

97. (S)-Dihydroorotate amidohydrolase, EC 3.5.2.3
   H2O + S-Dihydroorotate <=> H+ + N-Carbamoyl-L-aspartate  (cytosol)
   Genes: peg.2458

98. L-Aspartic acid:oxygen oxidoreductase (deaminating), EC 1.4.3.2
   H2O + O2 + L-Aspartate => NH3 + H2O2 + Oxaloacetate  (cytosol)
   Genes: peg.2866

99. Carbon-dioxide:L-glutamine amido-ligase (ADP-forming,, EC 6.3.5.5
   H2O + 2 ATP + L-Glutamine + H2CO3 => 2 ADP + Phosphate + L-Glutamate + H+ + Carbamoylphosphate  (cytosol)
   Genes: peg.778 and peg.780

100. rxn05144
   L-Glutamine + Glyceraldehyde3-phosphate + D-Ribulose5-phosphate => 3 H2O + Phosphate + Pyridoxal phosphate + L-Glutamate + 2 H+  (cytosol)
   Genes: GAP FILLING

101. thiazole phosphate synthesis
   ATP + L-Tyrosine + L-Cysteine + 1-deoxy-D-xylulose5-phosphate => H2O + CO2 + PPi + AMP + L-Alanine + 4-Methyl-5--2-phosphoethyl-thiazole + 4-Hydroxy-benzylalcohol  (cytosol)
   Genes: peg.1080 or peg.171 or peg.1767 or peg.1859

102. L-methionine:oxidized-thioredoxin S-oxidoreductase, EC 1.8.4.13
   H2O + L-Methionine + trdox <=> L-Methionine S-oxide + trdrd  (cytosol)
   Genes: peg.963

103. Ribonucleotide reductase: GDP, EC 1.17.4.1
   GDP + trdrd => H2O + dGDP + trdox  (cytosol)
   Genes: peg.1811 and peg.1812

104. ATP:nucleoside-diphosphate phosphatransferase, EC 2.7.4.6
   ATP + dGDP <=> ADP + dGTP  (cytosol)
   Genes: peg.3504

105. DNA synthesis
   0.884 dATP + 0.6692 dGTP + 0.6684 dCTP + 0.8807 TTP <=> 3.1023 PPi + DNA  (cytosol)
   Genes: (peg.1 and peg.1049 and peg.1327 and peg.1437 and peg.1804 and peg.1805 and peg.1901 and peg.2 and peg.216 and peg.3060 and peg.3414 and peg.3456 and peg.36 and peg.4 and peg.5 and peg.54 and peg.879) or (peg.1 and peg.1049 and peg.1327 and peg.1437 and peg.1804 and peg.1805 and peg.2 and peg.216 and peg.3060 and peg.3414 and peg.3456 and peg.348 and peg.36 and peg.4 and peg.5 and peg.54 and peg.879)

106. Ribonucleotide reductase: GTP, EC 1.17.4.2
   GTP + trdrd => H2O + dGTP + trdox  (cytosol)
   Genes: peg.2367

107. Ribonucleotide reductase: ADP, EC 1.17.4.1
   ADP + trdrd => H2O + dADP + trdox  (cytosol)
   Genes: peg.1811 and peg.1812

108. guanylate kinase (GMP:dATP), EC 2.7.4.8
   dATP + GMP <=> GDP + dADP  (cytosol)
   Genes: peg.1423

109. ATP:nucleoside-diphosphate phosphatransferase, EC 2.7.4.6
   ATP + dADP <=> ADP + dATP  (cytosol)
   Genes: peg.3504

110. 2'-Deoxycytidine diphosphate:oxidized-thioredoxin 2'-oxidoreductase, EC 1.17.4.1
   CDP + trdrd => H2O + dCDP + trdox  (cytosol)
   Genes: peg.1811 and peg.1812

111. Ribonucleotide reductase: ATP, EC 1.17.4.2
   ATP + trdrd => H2O + dATP + trdox  (cytosol)
   Genes: peg.2367

112. 2'-Deoxyuridine 5'-diphosphate:oxidized-thioredoxin, EC 1.17.4.1
   UDP + trdrd => H2O + dUDP + trdox  (cytosol)
   Genes: peg.1811 and peg.1812

113. ATP:dTMP phosphotransferase, EC 2.7.4.4
   ATP + dUMP <=> ADP + dUDP  (cytosol)
   Genes: peg.3462

114. Ribonucleotide reductase: UTP, EC 1.17.4.2
   UTP + trdrd => H2O + dUTP + trdox  (cytosol)
   Genes: peg.2367

115. hydrogen peroxide reductase (thioredoxin), EC 1.11.1.-
   H2O2 + trdrd => 2 H2O + trdox  (cytosol)
   Genes: peg.158 or peg.2254

116. Ribonucleotide reductase: CTP, EC 1.17.4.2
   CTP + trdrd => H2O + dCTP + trdox  (cytosol)
   Genes: peg.2367

117. 5-Methyltetrahydrofolate:L-homocysteine S-methyltransferase, EC 2.1.1.13
   Homocysteine + 5-Methyltetrahydrofolate <=> L-Methionine + Tetrahydrofolate  (cytosol)
   Genes: GAP FILLING

118. Lysophospholipase L2 (2-acylglycerophosphoethanolamine, n-C18:0), EC 3.1.1.5
   H2O + 2-Acyl-sn-glycero-3-phosphoethanolamine (n-C18:0) <=> H+ + Glycerophosphoethanolamine + ocdca_C18H35O2  (cytosol)
   Genes: peg.1282 or peg.255 or peg.2867

119. Lysophospholipase L2 (2-acylglycerophosphoethanolamine, n-C16:1), EC 3.1.1.5
   H2O + 2-Acyl-sn-glycero-3-phosphoethanolamine hexadec-9-enoyl <=> H+ + Glycerophosphoethanolamine + hexadecenoate  (cytosol)
   Genes: peg.1282 or peg.255 or peg.2867

120. Lysophospholipase L1 (2-acylglycerophosphoethanolamine, n-C16:0) (periplasm), EC 3.1.1.5
   H2O + 1-Acyl-sn-glycero-3-phosphoethanolamine hexadecanoyl <=> H+ + Palmitate + Glycerophosphoethanolamine  (cytosol)
   Genes: peg.1282 or peg.255 or peg.2867

121. Lysophospholipase L2 (2-acylglycerophosphoethanolamine, n-C16:0), EC 3.1.1.5
   H2O + 2-Acyl-sn-glycero-3-phosphoethanolamine (n-C16:0) <=> H+ + Palmitate + Glycerophosphoethanolamine  (cytosol)
   Genes: peg.1282 or peg.255 or peg.2867

122. Lysophospholipase L1 (2-acylglycerophosphotidate, n-C16:0) (periplasm), EC 3.1.1.5
   H2O + 1-hexadecanoyl-sn-glycerol 3-phosphate <=> H+ + Glycerol-3-phosphate + Palmitate  (cytosol)
   Genes: peg.1282 or peg.255 or peg.2867

123. Phosphatidylglycerol synthase (n-C16:1), EC 2.7.8.5
   Glycerol-3-phosphate + CDP-1,2-dihexadec-9-enoylglycerol <=> CMP + Phosphatidylglycerophosphate dihexadec-9-enoyl  (cytosol)
   Genes: peg.1746

124. phosphatidylglycerol phosphate phosphatase (n-C16:1), EC 3.1.3.27
   H2O + Phosphatidylglycerophosphate dihexadec-9-enoyl => Phosphate + H+ + Phosphatidylglycerol dihexadec-9-enoyl  (cytosol)
   Genes: peg.465

125. Lysophospholipase L1 (2-acylglycerophosphotidate, n-C16:1) (periplasm), EC 3.1.1.5
   H2O + 1-hexadec-9-enoyl-sn-glycerol 3-phosphate <=> H+ + Glycerol-3-phosphate + hexadecenoate  (cytosol)
   Genes: peg.1282 or peg.255 or peg.2867

126. Lysophospholipase L2 (2-acylglycerophosphotidate, n-C18:1), EC 3.1.1.5
   H2O + 2-octadec-11-enoyl-sn-glycerol 3-phosphate <=> H+ + Glycerol-3-phosphate + octadecenoate  (cytosol)
   Genes: peg.1282 or peg.255 or peg.2867

127. Lysophospholipase L2 (2-acylglycerophosphotidate, n-C14:1), EC 3.1.1.5
   H2O + 2-tetradec-7-enoyl-sn-glycerol 3-phosphate <=> H+ + Glycerol-3-phosphate + tetradecenoate  (cytosol)
   Genes: peg.1282 or peg.255 or peg.2867

128. Phosphatidylglycerol synthase (n-C18:0), EC 2.7.8.5
   Glycerol-3-phosphate + CDP-1,2-dioctadecanoylglycerol <=> CMP + Phosphatidylglycerophosphate dioctadecanoyl  (cytosol)
   Genes: peg.1746

129. phosphatidylglycerol phosphate phosphatase (n-C18:0), EC 3.1.3.27
   H2O + Phosphatidylglycerophosphate dioctadecanoyl => Phosphate + H+ + Phosphatidylglycerol dioctadecanoyl  (cytosol)
   Genes: peg.465

130. Lysophospholipase L1 (2-acylglycerophosphotidate, n-C18:0) (periplasm), EC 3.1.1.5
   H2O + 1-octadecanoyl-sn-glycerol 3-phosphate <=> H+ + Glycerol-3-phosphate + ocdca_C18H35O2  (cytosol)
   Genes: peg.1282 or peg.255 or peg.2867

131. Glycerophosphodiester phosphodiesterase (Glycerophosphoglycerol), EC 3.1.4.46
   H2O + Glycerophosphoglycerol <=> Glycerol-3-phosphate + Glycerol  (cytosol)
   Genes: peg.1254 or peg.2011

132. Lysophospholipase L2 (2-acylglycerophosphotidate, n-C14:0), EC 3.1.1.5
   H2O + 2-tetradecanoyl-sn-glycerol 3-phosphate <=> H+ + Glycerol-3-phosphate + Myristic acid  (cytosol)
   Genes: peg.1282 or peg.255 or peg.2867

133. isoheptadecanoyl-CDPdiacylglycerol:sn-glycerol-3-phosphate 3-phosphatidyltransferase, EC 2.7.8.5
   Glycerol-3-phosphate + CDP-1,2-diisoheptadecanoylglycerol <=> CMP + Diisoheptadecanoylphosphatidylglycerophosphate  (cytosol)
   Genes: peg.1746

134. isoheptadecanoyl-Phosphatidylglycerophosphate phosphohydrolase, EC 3.1.3.27
   H2O + Diisoheptadecanoylphosphatidylglycerophosphate => Phosphate + H+ + Diisoheptadecanoylphosphatidylglycerol  (cytosol)
   Genes: peg.465

135. anteisopentadecanoyl-CDPdiacylglycerol:sn-glycerol-3-phosphate 3-phosphatidyltransferase, EC 2.7.8.5
   Glycerol-3-phosphate + CDP-1,2-dianteisopentadecanoylglycerol <=> CMP + Dianteisopentadecanoylphosphatidylglycerophosphate  (cytosol)
   Genes: peg.1746

136. anteisopentadecanoyl-Phosphatidylglycerophosphate phosphohydrolase, EC 3.1.3.27
   H2O + Dianteisopentadecanoylphosphatidylglycerophosphate => Phosphate + H+ + Dianteisopentadecanoylphosphatidylglycerol  (cytosol)
   Genes: peg.465

137. Phosphatidylglycerol synthase (n-C18:1), EC 2.7.8.5
   Glycerol-3-phosphate + CDP-1,2-dioctadec-11-enoylglycerol <=> CMP + Phosphatidylglycerophosphate dioctadec-11-enoyl  (cytosol)
   Genes: peg.1746

138. phosphatidylglycerol phosphate phosphatase (n-C18:1), EC 3.1.3.27
   H2O + Phosphatidylglycerophosphate dioctadec-11-enoyl => Phosphate + H+ + Phosphatidylglycerol dioctadec-11-enoyl  (cytosol)
   Genes: peg.465

139. Phosphatidylglycerol synthase (n-C14:0), EC 2.7.8.5
   Glycerol-3-phosphate + CDP-1,2-ditetradecanoylglycerol <=> CMP + Phosphatidylglycerophosphate ditetradecanoyl  (cytosol)
   Genes: peg.1746

140. phosphatidylglycerol phosphate phosphatase (n-C14:0), EC 3.1.3.27
   H2O + Phosphatidylglycerophosphate ditetradecanoyl => Phosphate + H+ + Phosphatidylglycerol ditetradecanoyl  (cytosol)
   Genes: peg.465

141. Lysophospholipase L2 (2-acylglycerophosphotidate, n-C12:0), EC 3.1.1.5
   H2O + 2-dodecanoyl-sn-glycerol 3-phosphate <=> H+ + Glycerol-3-phosphate + ddca  (cytosol)
   Genes: peg.1282 or peg.255 or peg.2867

142. isohexadecanoyl-CDPdiacylglycerol:sn-glycerol-3-phosphate 3-phosphatidyltransferase, EC 2.7.8.5
   Glycerol-3-phosphate + CDP-1,2-diisohexadecanoylglycerol <=> CMP + Diisohexadecanoylphosphatidylglycerophosphate  (cytosol)
   Genes: peg.1746

143. isohexadecanoyl-Phosphatidylglycerophosphate phosphohydrolase, EC 3.1.3.27
   H2O + Diisohexadecanoylphosphatidylglycerophosphate => Phosphate + H+ + Diisohexadecanoylphosphatidylglycerol  (cytosol)
   Genes: peg.465

144. Phosphatidylglycerol synthase (n-C12:0), EC 2.7.8.5
   Glycerol-3-phosphate + CDP-1,2-didodecanoylglycerol <=> CMP + Phosphatidylglycerophosphate didodecanoyl  (cytosol)
   Genes: peg.1746

145. phosphatidylglycerol phosphate phosphatase (n-C14:0), EC 3.1.3.27
   H2O + Phosphatidylglycerophosphate didodecanoyl => Phosphate + H+ + Phosphatidylglycerol didodecanoyl  (cytosol)
   Genes: peg.465

146. isotetradecanoyl-CDPdiacylglycerol:sn-glycerol-3-phosphate 3-phosphatidyltransferase, EC 2.7.8.5
   Glycerol-3-phosphate + CDP-1,2-diisotetradecanoylglycerol <=> CMP + Diisotetradecanoylphosphatidylglycerophosphate  (cytosol)
   Genes: peg.1746

147. isotetradecanoyl-Phosphatidylglycerophosphate phosphohydrolase, EC 3.1.3.27
   H2O + Diisotetradecanoylphosphatidylglycerophosphate => Phosphate + H+ + Diisotetradecanoylphosphatidylglycerol  (cytosol)
   Genes: peg.465

148. Lysophospholipase L1 (2-acylglycerophosphotidate, n-C14:1) (periplasm), EC 3.1.1.5
   H2O + 1-tetradec-7-enoyl-sn-glycerol 3-phosphate <=> H+ + Glycerol-3-phosphate + tetradecenoate  (cytosol)
   Genes: peg.1282 or peg.255 or peg.2867

149. Lysophospholipase L1 (2-acylglycerophosphotidate, n-C14:0) (periplasm), EC 3.1.1.5
   H2O + 1-tetradecanoyl-sn-glycerol 3-phosphate <=> H+ + Glycerol-3-phosphate + Myristic acid  (cytosol)
   Genes: peg.1282 or peg.255 or peg.2867

150. Lysophospholipase L2 (2-acylglycerophosphotidate, n-C16:1), EC 3.1.1.5
   H2O + 2-hexadec-9-enoyl-sn-glycerol 3-phosphate <=> H+ + Glycerol-3-phosphate + hexadecenoate  (cytosol)
   Genes: peg.1282 or peg.255 or peg.2867

151. isopentadecanoyl-CDPdiacylglycerol:sn-glycerol-3-phosphate 3-phosphatidyltransferase, EC 2.7.8.5
   Glycerol-3-phosphate + CDP-1,2-diisopentadecanoylglycerol <=> CMP + Diisopentadecanoylphosphatidylglycerophosphate  (cytosol)
   Genes: peg.1746

152. isopentadecanoyl-Phosphatidylglycerophosphate phosphohydrolase, EC 3.1.3.27
   H2O + Diisopentadecanoylphosphatidylglycerophosphate => Phosphate + H+ + Diisopentadecanoylphosphatidylglycerol  (cytosol)
   Genes: peg.465

153. Lysophospholipase L1 (2-acylglycerophosphotidate, n-C12:0) (periplasm), EC 3.1.1.5
   H2O + 1-dodecanoyl-sn-glycerol 3-phosphate <=> H+ + Glycerol-3-phosphate + ddca  (cytosol)
   Genes: peg.1282 or peg.255 or peg.2867

154. anteisoheptadecanoyl-CDPdiacylglycerol:sn-glycerol-3-phosphate 3-phosphatidyltransferase, EC 2.7.8.5
   Glycerol-3-phosphate + CDP-1,2-dianteisoheptadecanoylglycerol <=> CMP + Dianteisoheptadecanoylphosphatidylglycerophosphate  (cytosol)
   Genes: peg.1746

155. anteisoheptadecanoyl-Phosphatidylglycerophosphate phosphohydrolase, EC 3.1.3.27
   H2O + Dianteisoheptadecanoylphosphatidylglycerophosphate => Phosphate + H+ + Dianteisoheptadecanoylphosphatidylglycerol  (cytosol)
   Genes: peg.465

156. Lysophospholipase L1 (2-acylglycerophosphotidate, n-C18:1) (periplasm), EC 3.1.1.5
   H2O + 1-octadec-11-enoyl-sn-glycerol 3-phosphate <=> H+ + Glycerol-3-phosphate + octadecenoate  (cytosol)
   Genes: peg.1282 or peg.255 or peg.2867

157. Phosphatidylglycerol synthase (n-C14:1), EC 2.7.8.5
   Glycerol-3-phosphate + CDP-1,2-ditetradec-7-enoylglycerol <=> CMP + Phosphatidylglycerophosphate ditetradec-7-enoyl  (cytosol)
   Genes: peg.1746

158. phosphatidylglycerol phosphate phosphatase (n-C14:1), EC 3.1.3.27
   H2O + Phosphatidylglycerophosphate ditetradec-7-enoyl => Phosphate + H+ + Phosphatidylglycerol ditetradec-7-enoyl  (cytosol)
   Genes: peg.465

159. Lysophospholipase L2 (2-acylglycerophosphotidate, n-C18:0), EC 3.1.1.5
   H2O + 2-octadecanoyl-sn-glycerol 3-phosphate <=> H+ + Glycerol-3-phosphate + ocdca  (cytosol)
   Genes: peg.1282 or peg.255 or peg.2867

160. Phosphatidylglycerol synthase (n-C16:0), EC 2.7.8.5
   Glycerol-3-phosphate + CDP-1,2-dihexadecanoylglycerol <=> CMP + Phosphatidylglycerophosphate dihexadecanoyl  (cytosol)
   Genes: peg.1746

161. phosphatidylglycerol phosphate phosphatase (n-C16:0), EC 3.1.3.27
   H2O + Phosphatidylglycerophosphate dihexadecanoyl => Phosphate + H+ + Phosphatidylglycerol dihexadecanoyl  (cytosol)
   Genes: peg.465

162. Lysophospholipase L1 (2-acylglycerophosphotidate, n-C18:0) (periplasm), EC 3.1.1.5
   H2O + 1-octadecanoyl-sn-glycerol 3-phosphate <=> H+ + Glycerol-3-phosphate + ocdca  (cytosol)
   Genes: peg.1282 or peg.255 or peg.2867

163. Lysophospholipase L2 (2-acylglycerophosphotidate, n-C18:0), EC 3.1.1.5
   H2O + 2-octadecanoyl-sn-glycerol 3-phosphate <=> H+ + Glycerol-3-phosphate + ocdca_C18H35O2  (cytosol)
   Genes: peg.1282 or peg.255 or peg.2867

164. Lysophospholipase L2 (2-acylglycerophosphotidate, n-C16:0), EC 3.1.1.5
   H2O + 2-hexadecanoyl-sn-glycerol 3-phosphate <=> H+ + Glycerol-3-phosphate + Palmitate  (cytosol)
   Genes: peg.1282 or peg.255 or peg.2867

165. isoheptadecanoyl-glycerol-3-phosphate O-acyltransferase, EC 2.3.1.15
   Glycerol-3-phosphate + fa11coa => CoA + 1-isoheptadecanoyl-sn-glycerol 3-phosphate  (cytosol)
   Genes: INITIAL GAP FILLING

166. isoheptadecanoyl-1-acylglycerol-3-phosphate O-acyltransferase, EC 2.3.1.51
   fa11coa + 1-isoheptadecanoyl-sn-glycerol 3-phosphate => CoA + 1,2-diisoheptadecanoyl-sn-glycerol 3-phosphate  (cytosol)
   Genes: peg.2652

167. isoheptadecanoyl-phosphatidate cytidylyltransferase, EC 2.7.7.41
   CTP + 1,2-diisoheptadecanoyl-sn-glycerol 3-phosphate <=> PPi + CDP-1,2-diisoheptadecanoylglycerol  (cytosol)
   Genes: peg.2651 or peg.3465

168. isoheptadecanoyl-CDPdiacylglycerol-serine O-phosphatidyltransferase, EC 2.7.8.8
   L-Serine + CDP-1,2-diisoheptadecanoylglycerol => CMP + H+ + Diisoheptadecanoylphosphatidylserine  (cytosol)
   Genes: peg.441

169. anteisoheptadecanoyl-glycerol-3-phosphate O-acyltransferase, EC 2.3.1.15
   Glycerol-3-phosphate + fa12coa => CoA + 1-anteisoheptadecanoyl-sn-glycerol 3-phosphate  (cytosol)
   Genes: INITIAL GAP FILLING

170. anteisoheptadecanoyl-1-acylglycerol-3-phosphate O-acyltransferase, EC 2.3.1.51
   fa12coa + 1-anteisoheptadecanoyl-sn-glycerol 3-phosphate => CoA + 1,2-dianteisoheptadecanoyl-sn-glycerol 3-phosphate  (cytosol)
   Genes: peg.2652

171. anteisoheptadecanoyl-phosphatidate cytidylyltransferase, EC 2.7.7.41
   CTP + 1,2-dianteisoheptadecanoyl-sn-glycerol 3-phosphate <=> PPi + CDP-1,2-dianteisoheptadecanoylglycerol  (cytosol)
   Genes: peg.2651 or peg.3465

172. anteisoheptadecanoyl-CDPdiacylglycerol-serine O-phosphatidyltransferase, EC 2.7.8.8
   L-Serine + CDP-1,2-dianteisoheptadecanoylglycerol => CMP + H+ + Dianteisoheptadecanoylphosphatidylserine  (cytosol)
   Genes: peg.441

173. Lysophospholipase L1 (2-acylglycerophosphoglycerol, n-C16:0) (periplasm), EC 3.1.1.5
   H2O + 1-Acyl-sn-glycero-3-phosphoglycerol hexadecanoyl <=> H+ + Palmitate + Glycerophosphoglycerol  (cytosol)
   Genes: peg.1282 or peg.255 or peg.2867

174. Lysophospholipase L2 (2-acylglycerophosphoglycerol, n-C16:0), EC 3.1.1.5
   H2O + 2-Acyl-sn-glycero-3-phosphoglycerol hexadecanoyl <=> H+ + Palmitate + Glycerophosphoglycerol  (cytosol)
   Genes: peg.1282 or peg.255 or peg.2867

175. Lysophospholipase L2 (2-acylglycerophosphoglycerol, n-C18:1), EC 3.1.1.5
   H2O + 2-Acyl-sn-glycero-3-phosphoglycerol octadec-11-enoyl <=> H+ + Glycerophosphoglycerol + octadecenoate  (cytosol)
   Genes: peg.1282 or peg.255 or peg.2867

176. Lysophospholipase L1 (2-acylglycerophosphoglycerol, n-C14:0) (periplasm), EC 3.1.1.5
   H2O + 1-Acyl-sn-glycero-3-phosphoglycerol tetradecanoyl <=> H+ + Glycerophosphoglycerol + Myristic acid  (cytosol)
   Genes: peg.1282 or peg.255 or peg.2867

177. Lysophospholipase L2 (2-acylglycerophosphoglycerol, n-C18:0), EC 3.1.1.5
   H2O + 2-Acyl-sn-glycero-3-phosphoglycerol octadecanoyl <=> H+ + Glycerophosphoglycerol + ocdca_C18H35O2  (cytosol)
   Genes: peg.1282 or peg.255 or peg.2867

178. Lysophospholipase L1 (2-acylglycerophosphoglycerol, n-C18:0) (periplasm), EC 3.1.1.5
   H2O + 1-Acyl-sn-glycero-3-phosphoglycerol octadecanoyl <=> H+ + Glycerophosphoglycerol + ocdca_C18H35O2  (cytosol)
   Genes: peg.1282 or peg.255 or peg.2867

179. Lysophospholipase L1 (2-acylglycerophosphoglycerol, n-C12:0) (periplasm), EC 3.1.1.5
   H2O + 1-Acyl-sn-glycero-3-phosphoglycerol dodecanoyl <=> H+ + ddca + Glycerophosphoglycerol  (cytosol)
   Genes: peg.1282 or peg.255 or peg.2867

180. Lysophospholipase L2 (2-acylglycerophosphoethanolamine, n-C12:0), EC 3.1.1.5
   H2O + 2-Acyl-sn-glycero-3-phosphoethanolamine dodecanoyl <=> H+ + Glycerophosphoethanolamine + ddca  (cytosol)
   Genes: peg.1282 or peg.255 or peg.2867

181. Lysophospholipase L1 (2-acylglycerophosphoethanolamine, n-C16:1) (periplasm), EC 3.1.1.5
   H2O + 1-Acyl-sn-glycero-3-phosphoethanolamine hexadec-9-enoyl <=> H+ + Glycerophosphoethanolamine + hexadecenoate  (cytosol)
   Genes: peg.1282 or peg.255 or peg.2867

182. Lysophospholipase L1 (2-acylglycerophosphoethanolamine, n-C18:1) (periplasm), EC 3.1.1.5
   H2O + L-2-Lysophosphatidylethanolamine <=> H+ + Glycerophosphoethanolamine + octadecenoate  (cytosol)
   Genes: peg.1282 or peg.255 or peg.2867

183. Lysophospholipase L2 (2-acylglycerophosphoethanolamine, n-C18:1), EC 3.1.1.5
   H2O + 2-Acyl-sn-glycero-3-phosphoethanolamine octadec-11-enoyl <=> H+ + Glycerophosphoethanolamine + octadecenoate  (cytosol)
   Genes: peg.1282 or peg.255 or peg.2867

184. Lysophospholipase L1 (2-acylglycerophosphoethanolamine, n-C14:0) (periplasm), EC 3.1.1.5
   H2O + 1-Acyl-sn-glycero-3-phosphoethanolamine tetradecanoyl <=> H+ + Glycerophosphoethanolamine + Myristic acid  (cytosol)
   Genes: peg.1282 or peg.255 or peg.2867

185. Lysophospholipase L2 (2-acylglycerophosphoethanolamine, n-C14:0), EC 3.1.1.5
   H2O + 2-Acyl-sn-glycero-3-phosphoethanolamine tetradecanoyl <=> H+ + Glycerophosphoethanolamine + Myristic acid  (cytosol)
   Genes: peg.1282 or peg.255 or peg.2867

186. Lysophospholipase L2 (2-acylglycerophosphoethanolamine, n-C18:0), EC 3.1.1.5
   H2O + 2-Acyl-sn-glycero-3-phosphoethanolamine (n-C18:0) <=> H+ + Glycerophosphoethanolamine + ocdca  (cytosol)
   Genes: peg.1282 or peg.255 or peg.2867

187. Lysophospholipase L1 (2-acylglycerophosphoethanolamine, n-C14:1) (periplasm), EC 3.1.1.5
   H2O + 1-Acyl-sn-glycero-3-phosphoethanolamine tetradec-7-enoyl <=> H+ + Glycerophosphoethanolamine + tetradecenoate  (cytosol)
   Genes: peg.1282 or peg.255 or peg.2867

188. Lysophospholipase L1 (2-acylglycerophosphoethanolamine, n-C12:0) (periplasm), EC 3.1.1.5
   H2O + 1-Acyl-sn-glycero-3-phosphoethanolamine dodecanoyl <=> H+ + Glycerophosphoethanolamine + ddca  (cytosol)
   Genes: peg.1282 or peg.255 or peg.2867

189. Lysophospholipase L2 (2-acylglycerophosphoethanolamine, n-C14:1), EC 3.1.1.5
   H2O + 2-Acyl-sn-glycero-3-phosphoethanolamine tetradec-7-enoyl <=> H+ + Glycerophosphoethanolamine + tetradecenoate  (cytosol)
   Genes: peg.1282 or peg.255 or peg.2867

190. Lysophospholipase L2 (2-acylglycerophosphoglycerol, n-C14:1), EC 3.1.1.5
   H2O + 2-Acyl-sn-glycero-3-phosphoglycerol tetradec-7-enoyl <=> H+ + Glycerophosphoglycerol + tetradecenoate  (cytosol)
   Genes: peg.1282 or peg.255 or peg.2867

191. Lysophospholipase L1 (2-acylglycerophosphoglycerol, n-C18:0) (periplasm), EC 3.1.1.5
   H2O + 1-Acyl-sn-glycero-3-phosphoglycerol octadecanoyl <=> H+ + ocdca + Glycerophosphoglycerol  (cytosol)
   Genes: peg.1282 or peg.255 or peg.2867

192. fatty-acid--CoA ligase (octadecanoate), EC 6.2.1.3
   ATP + CoA + H+ + ocdca => PPi + AMP + strcoa  (cytosol)
   Genes: peg.2887

193. stearoyl-1-acylglycerol-3-phosphate O-acyltransferase, EC 2.3.1.51
   strcoa + 1-octadecanoyl-sn-glycerol 3-phosphate => CoA + 1,2-dioctadecanoyl-sn-glycerol 3-phosphate  (cytosol)
   Genes: peg.2652

194. CDP-diacylglycerol synthetase (n-C18:0), EC 2.7.7.41
   CTP + 1,2-dioctadecanoyl-sn-glycerol 3-phosphate <=> PPi + CDP-1,2-dioctadecanoylglycerol  (cytosol)
   Genes: peg.2651 or peg.3465